Metabolic pathways - Salmonella bongori serovar 48:z41:-- (part 5 of 8)
KEGG pathway sbv01100
Organism: Salmonella bongori serovar 48:z41:-- (Prokaryotes > Bacteria > Enterobacteria > Salmonella)
Genes are placed on KEGG's reference pathway by orthology. The organism may not use every step.

Lysine biosynthesis, succinyl-DAP pathway, aspartate => lysine (module M00016, partly present):
(7) N-Succinyl-LL-2,6-diaminoheptanedioate <=> LL-2,6-Diaminoheptanedioate. Reaction R02734. No gene is listed for this step.
(8) LL-2,6-Diaminoheptanedioate <=> meso-2,6-Diaminoheptanedioate (R02735, EC 5.1.1.7). Catalysed by diaminopimelate epimerase: dapF (N643_17420).
(9) meso-2,6-Diaminoheptanedioate <=> L-Lysine. meso-2,6-Diaminoheptanedioate <=> L-Lysine + CO2 (R00451, EC 4.1.1.20). Catalysed by diaminopimelate decarboxylase: N643_12830.

Menaquinone biosynthesis, chorismate (+ polyprenyl-PP) => menaquinol (module M00116, partly present):
(1) Chorismate <=> Isochorismate (R01717, EC 5.4.4.2). Catalysed by isochorismate synthase: N643_02500; menaquinone-specific isochorismate synthase: N643_10265.
(2) Isochorismate <=> 2-Succinyl-5-enolpyruvyl-6-hydroxy-3-cyclohexene-1-carboxylate. Isochorismate + 2-Oxoglutarate <=> 2-Succinyl-5-enolpyruvyl-6-hydroxy-3-cyclohexene-1-carboxylate + CO2 (R08165, EC 2.2.1.9). Catalysed by 2-succinyl-5-enolpyruvyl-6-hydroxy-3-cyclohexene-1-carboxylate synthase: N643_10260.
(3) 2-Succinyl-5-enolpyruvyl-6-hydroxy-3-cyclohexene-1-carboxylate <=> (1R,6R)-6-Hydroxy-2-succinylcyclohexa-2,4-diene-1-carboxylate. Reaction R08166. No gene is listed for this step.
(4) (1R,6R)-6-Hydroxy-2-succinylcyclohexa-2,4-diene-1-carboxylate <=> 2-Succinylbenzoate. 2-Succinylbenzoate + H2O <=> (1R,6R)-6-Hydroxy-2-succinylcyclohexa-2,4-diene-1-carboxylate (R04031, EC 4.2.1.113). Catalysed by o-succinylbenzoate synthase: N643_10245.
(5) 2-Succinylbenzoate <=> 2-Succinylbenzoyl-CoA. ATP + 2-Succinylbenzoate + CoA <=> AMP + Diphosphate + 2-Succinylbenzoyl-CoA (R04030, EC 6.2.1.26). Catalysed by o-succinylbenzoate---CoA ligase: N643_10240.
(6) 2-Succinylbenzoyl-CoA <=> 1,4-Dihydroxy-2-naphthoyl-CoA. 2-Succinylbenzoyl-CoA <=> 1,4-Dihydroxy-2-naphthoyl-CoA + H2O (R07263, EC 4.1.3.36). Catalysed by naphthoate synthase: N643_10250.
(7) 1,4-Dihydroxy-2-naphthoyl-CoA <=> 1,4-Dihydroxy-2-naphthoate. 1,4-Dihydroxy-2-naphthoyl-CoA + H2O <=> 1,4-Dihydroxy-2-naphthoate + CoA (R07262, EC 3.1.2.28). Catalysed by 1,4-dihydroxy-2-naphthoyl-CoA hydrolase: N643_05755.
(8) 1,4-Dihydroxy-2-naphthoate + all-trans-Polyprenyl diphosphate <=> Demethylmenaquinol. all-trans-Polyprenyl diphosphate + 1,4-Dihydroxy-2-naphthoate <=> Demethylmenaquinol + Diphosphate + CO2 (R10757, EC 2.5.1.74). Catalysed by 1,4-dihydroxy-2-naphthoate polyprenyltransferase: N643_18050.
(9) Demethylmenaquinol <=> Menaquinol. Demethylmenaquinol + S-Adenosyl-L-methionine <=> Menaquinol + S-Adenosyl-L-homocysteine (R09736, EC 2.1.1.163). Catalysed by demethylmenaquinone methyltransferase / 2-methoxy-6-polyprenyl-1,4-benzoquinol methylase: ubiE.

Siroheme biosynthesis, glutamyl-tRNA => siroheme (module M00846, partly present):
(1) L-Glutamyl-tRNA(Glu) <=> (S)-4-Amino-5-oxopentanoate. Reaction R04109 (hemA), as in step 2 of module M00121.
(2) (S)-4-Amino-5-oxopentanoate <=> 5-Aminolevulinate. Reaction R02272. No gene is listed for this step.
(3) 5-Aminolevulinate <=> Porphobilinogen. Reaction R00036 (N643_01555), as in step 4 of module M00121.
(4) Porphobilinogen <=> Hydroxymethylbilane. Reaction R00084 (hemC), as in step 5 of module M00121.
(5) Hydroxymethylbilane <=> Uroporphyrinogen III. Reaction R03165 (hemD), as in step 6 of module M00121.
(6) Uroporphyrinogen III <=> Precorrin 2. 2 S-Adenosyl-L-methionine + Uroporphyrinogen III <=> 2 S-Adenosyl-L-homocysteine + Precorrin 2 (R03194, EC 2.1.1.107). Catalysed by uroporphyrin-III C-methyltransferase / precorrin-2 dehydrogenase / sirohydrochlorin ferrochelatase: cysG (N643_15305); uroporphyrin-III C-methyltransferase: N643_17390.
(7) Precorrin 2 <=> Sirohydrochlorin. Precorrin 2 + NAD+ <=> Sirohydrochlorin + NADH + H+ (R03947, EC 1.3.1.76). Catalysed by uroporphyrin-III C-methyltransferase / precorrin-2 dehydrogenase / sirohydrochlorin ferrochelatase: cysG.
(8) Sirohydrochlorin <=> Siroheme. Siroheme + 2 H+ <=> Fe2+ + Sirohydrochlorin (R02864, EC 4.99.1.4). Catalysed by uroporphyrin-III C-methyltransferase / precorrin-2 dehydrogenase / sirohydrochlorin ferrochelatase: cysG.

Pyridoxal phosphate biosynthesis, erythrose-4P => pyridoxal-P (module M00124, partly present):
(1) D-Erythrose 4-phosphate <=> 4-Phospho-D-erythronate. Reaction R01825. No gene is listed for this step.
(2) 4-Phospho-D-erythronate <=> 2-Oxo-3-hydroxy-4-phosphobutanoate. Reaction R04210. No gene is listed for this step.
(3) 2-Oxo-3-hydroxy-4-phosphobutanoate <=> O-Phospho-4-hydroxy-L-threonine. O-Phospho-4-hydroxy-L-threonine + 2-Oxoglutarate <=> 2-Oxo-3-hydroxy-4-phosphobutanoate + L-Glutamate (R05085, EC 2.6.1.52). Catalysed by phosphoserine aminotransferase: N643_04145.
(4) O-Phospho-4-hydroxy-L-threonine <=> 2-Amino-3-oxo-4-phosphonooxybutyrate. O-Phospho-4-hydroxy-L-threonine + NAD+ <=> 2-Amino-3-oxo-4-phosphonooxybutyrate + NADH + H+ (R05681, EC 1.1.1.262). Catalysed by 4-hydroxythreonine-4-phosphate dehydrogenase: pdxA (N643_00375).
(5) 2-Amino-3-oxo-4-phosphonooxybutyrate <=> 3-Amino-2-oxopropyl phosphate. 2-Amino-3-oxo-4-phosphonooxybutyrate <=> 3-Amino-2-oxopropyl phosphate + CO2 (R07406, EC 1.1.1.262). Catalysed by 4-hydroxythreonine-4-phosphate dehydrogenase: pdxA.
(6) 3-Amino-2-oxopropyl phosphate <=> Pyridoxine phosphate. 3-Amino-2-oxopropyl phosphate + 1-Deoxy-D-xylulose 5-phosphate <=> Pyridoxine phosphate + Orthophosphate + 2 H2O (R05838, EC 2.6.99.2). Catalysed by pyridoxine 5-phosphate synthase: N643_11425.
(7) Pyridoxine phosphate <=> Pyridoxal phosphate. Pyridoxine phosphate + Oxygen <=> Hydrogen peroxide + Pyridoxal phosphate (R00278, EC 1.4.3.5). Catalysed by pyridoxamine 5'-phosphate oxidase: N643_06085.

Adenine ribonucleotide degradation, AMP => Urate (module M00958, partly present):
(1) AMP <=> IMP. Reaction R00181. No gene is listed for this step.
(2) IMP <=> Inosine. IMP + H2O <=> Inosine + Orthophosphate (R01126, EC 3.1.3.5, 3.1.3.-). Catalysed by 5'-nucleotidase: N643_02875; 5'/3'-nucleotidase: surE (N643_12435); 5'-nucleotidase / UDP-sugar diphosphatase: ushA (N643_02115); GMP/IMP 5'-nucleotidase: N643_15395.
(3) From the substrate of step 1: AMP <=> Adenosine. AMP + H2O <=> Adenosine + Orthophosphate (R00183, EC 3.1.3.5). Catalysed by 5'-nucleotidase: N643_02875; 5'/3'-nucleotidase: surE; 5'-nucleotidase / UDP-sugar diphosphatase: ushA.
(4) Adenosine <=> Inosine. Adenosine + H2O <=> Inosine + Ammonia (R01560, EC 3.5.4.4). Catalysed by adenosine deaminase: N643_06160; purine-nucleoside/S-methyl-5'-thioadenosine phosphorylase / adenosine deaminase: N643_11565.
(5) Inosine <=> Hypoxanthine. Inosine + Orthophosphate <=> Hypoxanthine + alpha-D-Ribose 1-phosphate (R01863, EC 2.4.2.1). Catalysed by purine-nucleoside phosphorylase: deoD (N643_20470); purine-nucleoside/S-methyl-5'-thioadenosine phosphorylase / adenosine deaminase: N643_11565; purine/pyrimidine-nucleoside phosphorylase: N643_01650.
(6) Hypoxanthine <=> Xanthine. Reaction R01768 or R01769. No gene is listed for this step.
(7) Xanthine <=> Urate. Reaction R02103 or R02107. No gene is listed for this step.

GABA (gamma-Aminobutyrate) shunt (module M00027, partly present):
(1) L-Glutamate <=> 4-Aminobutanoate. Reaction R00261. No gene is listed for this step.
(2) 4-Aminobutanoate <=> Succinate semialdehyde. 4-Aminobutanoate + 2-Oxoglutarate <=> Succinate semialdehyde + L-Glutamate (R01648, EC 2.6.1.19). Catalysed by 4-aminobutyrate aminotransferase: N643_15705; 4-aminobutyrate aminotransferase / (S)-3-amino-2-methylpropionate transaminase / 5-aminovalerate transaminase: N643_11795.
(3) Succinate semialdehyde <=> Succinate. Succinate semialdehyde + NAD+ + H2O <=> Succinate + NADH + H+ (R00713, EC 1.2.1.16, 1.2.1.24). Catalysed by succinate-semialdehyde dehydrogenase / glutarate-semialdehyde dehydrogenase: gabD, N643_20215; succinate-semialdehyde dehydrogenase: N643_06470. Alternatively: Succinate semialdehyde + NADP+ + H2O <=> Succinate + NADPH + H+ (R00714, EC 1.2.1.16, 1.2.1.79). Catalysed by succinate-semialdehyde dehydrogenase / glutarate-semialdehyde dehydrogenase: gabD, N643_20215; succinate-semialdehyde dehydrogenase: N643_06470.

Adenine ribonucleotide biosynthesis, IMP => ADP,ATP (module M00049, partly present):
(1) IMP <=> N6-(1,2-Dicarboxyethyl)-AMP. Reaction R01135. No gene is listed for this step.
(2) N6-(1,2-Dicarboxyethyl)-AMP <=> AMP. N6-(1,2-Dicarboxyethyl)-AMP <=> Fumarate + AMP (R01083, EC 4.3.2.2). Catalysed by adenylosuccinate lyase: N643_05085.
(3) AMP <=> ADP. ATP + AMP <=> 2 ADP (R00127, EC 2.7.4.3). Catalysed by adenylate kinase: adk (N643_02080).
(4) ADP <=> ATP. ATP + NDP <=> ADP + Nucleoside triphosphate (R00331, EC 2.7.4.6). Catalysed by nucleoside-diphosphate kinase: N643_11200.

C1-unit interconversion, prokaryotes (module M00140, partly present):
(1) Tetrahydrofolate <=> 5,10-Methylenetetrahydrofolate. 5,10-Methylenetetrahydrofolate + Glycine + H2O <=> Tetrahydrofolate + L-Serine (R00945, EC 2.1.2.1). Catalysed by glycine hydroxymethyltransferase: glyA (N643_11335).
(2) 5,10-Methylenetetrahydrofolate <=> 5,10-Methenyltetrahydrofolate. 5,10-Methylenetetrahydrofolate + NADP+ <=> 5,10-Methenyltetrahydrofolate + NADPH (R01220, EC 1.5.1.5). Catalysed by methylenetetrahydrofolate dehydrogenase (NADP+) / methenyltetrahydrofolate cyclohydrolase: N643_02290.
(3) 5,10-Methenyltetrahydrofolate <=> 10-Formyltetrahydrofolate. 5,10-Methenyltetrahydrofolate + H2O <=> 10-Formyltetrahydrofolate + H+ (R01655, EC 3.5.4.9). Catalysed by methylenetetrahydrofolate dehydrogenase (NADP+) / methenyltetrahydrofolate cyclohydrolase: N643_02290.
(4) 10-Formyltetrahydrofolate <=> Tetrahydrofolate. Reaction R00943. No gene is listed for this step.

Isoleucine biosynthesis, pyruvate => 2-oxobutanoate (module M00535, partly present):
(1) Pyruvate <=> (R)-2-Methylmalate. Reaction R07399. No gene is listed for this step.
(2) (R)-2-Methylmalate <=> 2-Methylmaleate. (R)-2-Methylmalate <=> 2-Methylmaleate + H2O (R03896, EC 4.2.1.35). Catalysed by 3-isopropylmalate/(R)-2-methylmalate dehydratase large subunit: N643_00475; 3-isopropylmalate/(R)-2-methylmalate dehydratase small subunit: leuD.
(3) 2-Methylmaleate <=> D-erythro-3-Methylmalate. 2-Methylmaleate + H2O <=> D-erythro-3-Methylmalate (R03898, EC 4.2.1.35). Catalysed by 3-isopropylmalate/(R)-2-methylmalate dehydratase large subunit: N643_00475; 3-isopropylmalate/(R)-2-methylmalate dehydratase small subunit: leuD.
(4) D-erythro-3-Methylmalate <=> 2-Oxobutanoate. 2-Oxobutanoate + CO2 + NADH + H+ <=> D-erythro-3-Methylmalate + NAD+ (R00994, EC 1.1.1.85). Catalysed by 3-isopropylmalate dehydrogenase: N643_00480.

Cysteine biosynthesis, methionine => cysteine (module M00609, partly present):
(1) L-Methionine <=> S-Adenosyl-L-methionine. Orthophosphate + Diphosphate + S-Adenosyl-L-methionine <=> ATP + L-Methionine + H2O (R00177, EC 2.5.1.6). Catalysed by S-adenosylmethionine synthetase: N643_13215.
(2) S-Adenosyl-L-methionine <=> S-Adenosyl-L-homocysteine. Reaction R10404. No gene is listed for this step.
(3) S-Adenosyl-L-homocysteine <=> S-Ribosyl-L-homocysteine. S-Adenosyl-L-homocysteine + H2O <=> S-Ribosyl-L-homocysteine + Adenine (R00194, EC 3.2.2.9). Catalysed by adenosylhomocysteine nucleosidase: N643_00955.
(4) S-Ribosyl-L-homocysteine <=> L-Homocysteine. S-Ribosyl-L-homocysteine <=> (S)-4,5-Dihydroxypentane-2,3-dione + L-Homocysteine (R01291, EC 4.4.1.21). Catalysed by S-ribosylhomocysteine lyase: N643_11920.
(5) L-Homocysteine <=> L-Cystathionine. Reaction R10305. No gene is listed for this step.
(6) L-Cystathionine <=> L-Cysteine. Reaction R01001. No gene is listed for this step.

Guanine ribonucleotide degradation, GMP => Urate (module M00959, partly present):
(1) GMP <=> Guanosine. GMP + H2O <=> Guanosine + Orthophosphate (R01227, EC 3.1.3.5, 3.1.3.-). Catalysed by 5'-nucleotidase: N643_02875; 5'/3'-nucleotidase: surE; 5'-nucleotidase / UDP-sugar diphosphatase: ushA; GMP/IMP 5'-nucleotidase: N643_15395.
(2) Guanosine <=> Guanine. Guanosine + Orthophosphate <=> Guanine + alpha-D-Ribose 1-phosphate (R02147, EC 2.4.2.1). Catalysed by purine-nucleoside phosphorylase: deoD; purine-nucleoside/S-methyl-5'-thioadenosine phosphorylase / adenosine deaminase: N643_11565; purine/pyrimidine-nucleoside phosphorylase: N643_01650.
(3) Guanine <=> Xanthine. Reaction R01676. No gene is listed for this step.
(4) Xanthine <=> Urate. Reaction R02103 or R02107. No gene is listed for this step.

GDP-DDmanHep biosynthesis, sedoheptulose-7P => GDP-DDmanHep (module M01028, partly present):
(1) Sedoheptulose 7-phosphate <=> D-glycero-alpha-D-manno-Heptose 7-phosphate (R09769, EC 5.3.1.28). Catalysed by D-sedoheptulose 7-phosphate isomerase: gmhA.
(2) D-glycero-alpha-D-manno-Heptose 7-phosphate <=> D-glycero-alpha-D-manno-Heptose 1,7-bisphosphate. Reaction R09770. No gene is listed for this step.
(3) D-glycero-alpha-D-manno-Heptose 1,7-bisphosphate <=> D-glycero-alpha-D-manno-Heptose 1-phosphate. D-glycero-alpha-D-manno-Heptose 1,7-bisphosphate + H2O <=> D-glycero-alpha-D-manno-Heptose 1-phosphate + Orthophosphate (R09771, EC 3.1.3.83). Catalysed by D-glycero-D-manno-heptose 1,7-bisphosphate phosphatase: N643_01165.
(4) D-glycero-alpha-D-manno-Heptose 1-phosphate <=> GDP-D-glycero-alpha-D-manno-heptose. Reaction R09772. No gene is listed for this step.

Further reactions:
3-Oxopropanoate <=> 3-Hydroxypropanoate. 3-Hydroxypropanoate + NADP+ <=> 3-Oxopropanoate + NADPH + H+ (R09289, EC 1.1.1.-). Catalysed by 3-hydroxy acid dehydrogenase / malonic semialdehyde reductase: N643_06405.
3-Hydroxypropionyl-CoA <=> Propenoyl-CoA. 3-Hydroxypropionyl-CoA <=> Propenoyl-CoA + H2O (R03045, EC 4.2.1.17). Catalysed by 3-hydroxyacyl-CoA dehydrogenase / enoyl-CoA hydratase / 3-hydroxybutyryl-CoA epimerase: fadJ; 3-hydroxyacyl-CoA dehydrogenase / enoyl-CoA hydratase / 3-hydroxybutyryl-CoA epimerase / enoyl-CoA isomerase: fadB.
Propenoyl-CoA <=> Propanoyl-CoA. Propanoyl-CoA + NADP+ <=> Propenoyl-CoA + NADPH + H+ (R00919, EC 1.3.1.-). Catalysed by acrylyl-CoA reductase (NADPH): N643_14785.
(R)-Methylmalonyl-CoA <=> Succinyl-CoA (R00833, EC 5.4.99.2). Catalysed by methylmalonyl-CoA mutase: N643_13040.
Acetaldehyde <=> Acetyl-CoA. Acetaldehyde + CoA + NAD+ <=> Acetyl-CoA + NADH + H+ (R00228, EC 1.2.1.10). Catalysed by acetaldehyde dehydrogenase / alcohol dehydrogenase: N643_07770.
3-Oxo-OPC8-CoA <=> OPC6-CoA. OPC6-CoA + Acetyl-CoA <=> CoA + 3-Oxo-OPC8-CoA (R07891, EC 2.3.1.16). Catalysed by acetyl-CoA acyltransferase: fadI, fadA.
3-Oxo-OPC6-CoA <=> OPC4-CoA. OPC4-CoA + Acetyl-CoA <=> CoA + 3-Oxo-OPC6-CoA (R07895, EC 2.3.1.16). Catalysed by acetyl-CoA acyltransferase: fadI, fadA.
3-Oxo-OPC4-CoA <=> (+)-7-Isojasmonic acid CoA. (+)-7-Isojasmonic acid CoA + Acetyl-CoA <=> CoA + 3-Oxo-OPC4-CoA (R07899, EC 2.3.1.16). Catalysed by acetyl-CoA acyltransferase: fadI, fadA.
2-Oxoglutarate <=> L-Glutamate. L-Glutamate + NADP+ + H2O <=> 2-Oxoglutarate + Ammonia + NADPH + H+ (R00248, EC 1.4.1.13, 1.4.1.3, 1.4.1.4). Catalysed by glutamate dehydrogenase (NAD(P)+): N643_08020; glutamate dehydrogenase (NADP+): N643_05495; glutamate synthase (NADPH) large chain: gltB (N643_14605); glutamate synthase (NADPH) small chain: N643_14610.
5'-Methylthioadenosine <=> 5-Methylthio-D-ribose. 5'-Methylthioadenosine + H2O <=> Adenine + 5-Methylthio-D-ribose (R01401, EC 3.2.2.9). Catalysed by adenosylhomocysteine nucleosidase: N643_00955.
5'-Methylthioadenosine <=> S-Methyl-5-thio-D-ribose 1-phosphate. 5'-Methylthioadenosine + Orthophosphate <=> Adenine + S-Methyl-5-thio-D-ribose 1-phosphate (R01402, EC 2.4.2.28). Catalysed by purine-nucleoside/S-methyl-5'-thioadenosine phosphorylase / adenosine deaminase: N643_11565.
4-Methylthio-2-oxobutanoic acid <=> L-Methionine. 4-Methylthio-2-oxobutanoic acid + L-Glutamate <=> L-Methionine + 2-Oxoglutarate (R07396, EC 2.6.1.57). Catalysed by aromatic-amino-acid transaminase: N643_18645.
trans-Anhydromevalonate 5-phosphate <=> Isopentenyl phosphate. trans-Anhydromevalonate 5-phosphate <=> Isopentenyl phosphate + CO2 (R12895, EC 4.1.1.126). Catalysed by flavin prenyltransferase: N643_10490, N643_12405.
L-Lysine <=> D-Lysine (R00460, EC 5.1.1.10). Catalysed by amino-acid racemase: N643_12840.
2-Oxoadipate <=> (R)-2-Hydroxyglutarate. 2-Oxoadipate + Oxygen <=> (R)-2-Hydroxyglutarate + CO2 (R13011, EC 1.13.11.93). Catalysed by 2-oxoadipate dioxygenase/decarboxylase: N643_07005.
(R)-2-Hydroxyglutarate <=> 2-Oxoglutarate (R13036, EC 1.1.-.-). Catalysed by (R)-2-hydroxyglutarate dehydrogenase: N643_05750.
Hydroxypyruvate <=> D-Glycerate. D-Glycerate + NAD+ <=> Hydroxypyruvate + NADH + H+ (R01388, EC 1.1.1.81). Catalysed by glyoxylate/hydroxypyruvate/2-ketogluconate reductase: N643_16115; glyoxylate/hydroxypyruvate reductase: ghrA (N643_04625).
D-Glycerate <=> 2-Phospho-D-glycerate. D-Glycerate + ATP <=> 2-Phospho-D-glycerate + ADP (R08572, EC 2.7.1.165). Catalysed by glycerate 2-kinase: N643_11050, N643_12595, N643_14200.
2-Phosphoglycolate <=> Glycolate. 2-Phosphoglycolate + H2O <=> Glycolate + Orthophosphate (R01334, EC 3.1.3.18). Catalysed by phosphoglycolate phosphatase: N643_15325.
Hydroxypyruvate <=> D-Glycerate. D-Glycerate + NADP+ <=> Hydroxypyruvate + NADPH + H+ (R01392, EC 1.1.1.79, 1.1.1.81). Catalysed by glyoxylate/hydroxypyruvate/2-ketogluconate reductase: N643_16115; glyoxylate/hydroxypyruvate reductase: ghrA.
Uridine <=> alpha-D-Ribose 1-phosphate. Uridine + Orthophosphate <=> Uracil + alpha-D-Ribose 1-phosphate (R01876, EC 2.4.2.2, 2.4.2.3). Catalysed by uridine phosphorylase: N643_17265, N643_17530; purine/pyrimidine-nucleoside phosphorylase: N643_01650.
Xylitol <=> D-Xylulose. Xylitol + NAD+ <=> D-Xylulose + NADH + H+ (R01896, EC 1.1.1.14). Catalysed by L-iditol 2-dehydrogenase: N643_05435.
D-Xylulose <=> D-Xylulose 5-phosphate. ATP + D-Xylulose <=> ADP + D-Xylulose 5-phosphate (R01639, EC 2.7.1.17). Catalysed by xylulokinase: N643_16165.
Cob(II)yrinate a,c diamide <=> Adenosyl cobyrinate a,c diamide. 2 ATP + 2 Cob(II)yrinate a,c diamide + [Reduced NADPH---hemoprotein reductase] <=> 2 Triphosphate + 2 Adenosyl cobyrinate a,c diamide + [Oxidized NADPH---hemoprotein reductase] (R12184, EC 2.5.1.17). Catalysed by cob(I)alamin adenosyltransferase: N643_07620.
(GlcA)2 (GlcNAc)2 (S)2 <=> (GlcA)2 (GlcNAc)1 (S)2. G13038 + H2O <=> G13039 + N-Acetyl-D-glucosamine (R07816, EC 3.2.1.50). Catalysed by alpha-N-acetylglucosaminidase: N643_19855.
5-Carboxy-2-pentenoyl-CoA <=> (3S)-3-Hydroxyadipyl-CoA. 5-Carboxy-2-pentenoyl-CoA + H2O <=> (3S)-3-Hydroxyadipyl-CoA (R06942, EC 4.2.1.17). Catalysed by 3-hydroxyacyl-CoA dehydrogenase / enoyl-CoA hydratase / 3-hydroxybutyryl-CoA epimerase: fadJ; 3-hydroxyacyl-CoA dehydrogenase / enoyl-CoA hydratase / 3-hydroxybutyryl-CoA epimerase / enoyl-CoA isomerase: fadB.
(3S)-3-Hydroxyadipyl-CoA <=> 3-Oxoadipyl-CoA. (3S)-3-Hydroxyadipyl-CoA + NAD+ <=> 3-Oxoadipyl-CoA + NADH + H+ (R06941, EC 1.1.1.35). Catalysed by 3-hydroxyacyl-CoA dehydrogenase / enoyl-CoA hydratase / 3-hydroxybutyryl-CoA epimerase: fadJ; 3-hydroxyacyl-CoA dehydrogenase / enoyl-CoA hydratase / 3-hydroxybutyryl-CoA epimerase / enoyl-CoA isomerase: fadB.
3-Oxoadipyl-CoA <=> Succinyl-CoA. Succinyl-CoA + Acetyl-CoA <=> CoA + 3-Oxoadipyl-CoA (R00829, EC 2.3.1.16). Catalysed by acetyl-CoA acyltransferase: fadI, fadA.
Coproporphyrin III <=> Fe-coproporphyrin III. Fe-coproporphyrin III + 2 H+ <=> Coproporphyrin III + Fe2+ (R11329, EC 4.99.1.9). Catalysed by protoporphyrin/coproporphyrin ferrochelatase: N643_02085.
L-Leucine <=> 4-Methyl-2-oxopentanoate. L-Leucine + 2-Oxoglutarate <=> 4-Methyl-2-oxopentanoate + L-Glutamate (R01090, EC 2.6.1.42). Catalysed by branched-chain amino acid aminotransferase: N643_17230.
Oxaloacetate <=> L-Aspartate. L-Aspartate + 2-Oxoglutarate <=> Oxaloacetate + L-Glutamate (R00355, EC 2.6.1.1). Catalysed by aspartate aminotransferase: N643_04250.
Pyruvate <=> L-Alanine. L-Alanine + 2-Oxoglutarate <=> Pyruvate + L-Glutamate (R00258, EC 2.6.1.2). Catalysed by alanine-synthesizing transaminase: N643_10360.
N-Acetyl-L-citrulline <=> L-Citrulline. N-Acetyl-L-citrulline + H2O <=> Acetate + L-Citrulline (R09107, EC 3.5.1.16). Catalysed by acetylornithine deacetylase: N643_18155.
Anthraniloyl-CoA <=> 2-Methylquinolin-4-ol. Anthraniloyl-CoA + 2 Malonyl-CoA <=> 2-Methylquinolin-4-ol + 3 CO2 + 3 CoA (R12049, EC 2.3.1.-). Catalysed by acyl carrier protein: acpP (N643_04915), iacP (N643_12240).
Indoleglycerol phosphate <=> Indole. Indoleglycerol phosphate <=> Indole + D-Glyceraldehyde 3-phosphate (R02340, EC 4.2.1.20). Catalysed by tryptophan synthase alpha chain: N643_07660; tryptophan synthase beta chain: N643_07655.
CO2 <=> Formate. CO2 + Hydrogen <=> Formate (R12754, EC 1.17.98.5). Catalysed by formate dehydrogenase (hydrogenase) / hydrogen-dependent carbon dioxide reductase: N643_18800, N643_18805.
5,10-Methylenetetrahydrofolate <=> 5-Methyltetrahydrofolate. 5-Methyltetrahydrofolate + NAD+ <=> 5,10-Methylenetetrahydrofolate + NADH + H+ (R07168, EC 1.5.1.54). Catalysed by methylenetetrahydrofolate reductase (NADH): metF (N643_18120).
Thiamin monophosphate <=> Thiamine. Thiamin monophosphate + H2O <=> Thiamine + Orthophosphate (R02135, EC 3.1.3.100). Catalysed by ribosome biogenesis GTPase / thiamine phosphate phosphatase: N643_19205.
(S)-Malate <=> Glyoxylate. (S)-Malate + CoA <=> Acetyl-CoA + H2O + Glyoxylate (R00472, EC 2.3.3.9). Catalysed by malate synthase: N643_18435.
5-Hydroxyisourate <=> 5-Hydroxy-2-oxo-4-ureido-2,5-dihydro-1H-imidazole-5-carboxylate. 5-Hydroxyisourate + H2O <=> 5-Hydroxy-2-oxo-4-ureido-2,5-dihydro-1H-imidazole-5-carboxylate (R06601, EC 3.5.2.17). Catalysed by 5-hydroxyisourate hydrolase: N643_04495.
L-Threonine <=> 2-Oxobutanoate. L-Threonine <=> 2-Oxobutanoate + Ammonia (R00996, EC 4.3.1.19). Catalysed by threonine dehydratase: N643_14185, N643_17240.
7,8-Dihydroneopterin 3'-triphosphate <=> 6-Pyruvoyltetrahydropterin. 7,8-Dihydroneopterin 3'-triphosphate <=> 6-Pyruvoyltetrahydropterin + Triphosphate (R04286, EC 4.2.3.12). Catalysed by 6-pyruvoyltetrahydropterin/6-carboxytetrahydropterin synthase: N643_12550.
N-Acetyl-D-mannosamine <=> N-Acetyl-D-mannosamine 6-phosphate. ATP + N-Acetyl-D-mannosamine <=> ADP + N-Acetyl-D-mannosamine 6-phosphate (R02705, EC 2.7.1.60). Catalysed by N-acylmannosamine kinase: N643_14640.
N-Acetyl-D-mannosamine 6-phosphate <=> N-Acetylneuraminate 9-phosphate. N-Acetylneuraminate 9-phosphate + Orthophosphate <=> N-Acetyl-D-mannosamine 6-phosphate + Phosphoenolpyruvate + H2O (R04435, EC 2.5.1.56). Catalysed by N-acetylneuraminate synthase: N643_09315.
Ammonia <=> L-Glutamine. ATP + L-Glutamate + Ammonia <=> ADP + Orthophosphate + L-Glutamine (R00253, EC 6.3.1.2). Catalysed by glutamine synthetase: glnA (N643_17710).
(2R)-3-Sulfolactate <=> 3-Sulfopyruvate. (2R)-3-Sulfolactate + NAD+ <=> 3-Sulfopyruvate + NADH + H+ (R07136, EC 1.1.1.37). Catalysed by malate dehydrogenase: N643_14700.
4-Maleylacetoacetate <=> 4-Fumarylacetoacetate (R03181, EC 5.2.1.2). Catalysed by maleylacetoacetate isomerase: N643_09690.
O-Phospho-L-homoserine <=> L-Threonine. O-Phospho-L-homoserine + H2O <=> L-Threonine + Orthophosphate (R01466, EC 4.2.3.1). Catalysed by threonine synthase: N643_00015.
Reduced FMN <=> FMN. Reduced FMN + NAD+ <=> FMN + NADH + H+ (R05705, EC 1.5.1.41). Catalysed by NAD(P)H-flavin reductase: fre (N643_17585).
1-Dephospho-KDO2-lipid A <=> 1-PEtN-KDO2-lipid A. Phosphatidylethanolamine + 1-Dephospho-KDO2-lipid A <=> Diacylglycerol + 1-PEtN-KDO2-lipid A (R12202, EC 2.7.8.43). Catalysed by lipid A ethanolaminephosphotransferase: N643_18855.
4'-Dephosphorylated 1-PEtN-KDO-lipid A <=> H. pylori KDO-lipid A. 4'-Dephosphorylated 1-PEtN-KDO-lipid A + H2O <=> H. pylori KDO-lipid A + (R)-3-(Tetradecanoyloxy)hexadecanoic acid (R12204, EC 3.1.1.-). Catalysed by lipid A 3-O-deacylase: N643_05640.
L-Serine <=> Pyruvate. L-Serine <=> Pyruvate + Ammonia (R00220, EC 4.3.1.17, 4.3.1.19). Catalysed by L-serine dehydratase: N643_08175, N643_09790, N643_12655, N643_14165; threonine dehydratase: N643_14185, N643_17240.
8-Amino-7-(carboxyamino)nonanoate <=> Dethiobiotin. 8-Amino-7-(carboxyamino)nonanoate + ATP <=> Dethiobiotin + ADP + Orthophosphate (R12934, EC 6.3.3.3). Catalysed by dethiobiotin synthetase: bioD, N643_06295.
Decaprenol phosphate + UDP-N-acetyl-D-glucosamine <=> GlcNAc-pyrophosphoryldecaprenol. UDP-N-acetyl-D-glucosamine + Decaprenol phosphate <=> UMP + GlcNAc-pyrophosphoryldecaprenol (R12075, EC 2.7.8.35). Catalysed by UDP-GlcNAc:undecaprenyl-phosphate/decaprenyl-phosphate GlcNAc-1-phosphate transferase: N643_17300.
S-Adenosyl-L-methionine <=> S-Adenosyl-L-homocysteine. S-Adenosyl-L-methionine + DNA cytosine <=> S-Adenosyl-L-homocysteine + 5-Methylcytosine in DNA (R04858, EC 2.1.1.37). Catalysed by DNA (cytosine-5)-methyltransferase 1: N643_08905, N643_19885.
1D-myo-Inositol 3-phosphate <=> myo-Inositol. 1D-myo-Inositol 3-phosphate + H2O <=> myo-Inositol + Orthophosphate (R01187, EC 3.1.3.25). Catalysed by myo-inositol-1(or 4)-monophosphatase: N643_11295.
6-Phospho-D-gluconate <=> 2-Dehydro-3-deoxy-6-phospho-D-gluconate. 6-Phospho-D-gluconate <=> 2-Dehydro-3-deoxy-6-phospho-D-gluconate + H2O (R02036, EC 4.2.1.12). Catalysed by phosphogluconate dehydratase: N643_08385.
(S)-Malate <=> Pyruvate + CO2. (S)-Malate + NADP+ <=> Pyruvate + CO2 + NADPH + H+ (R00216, EC 1.1.1.40). Catalysed by malate dehydrogenase (oxaloacetate-decarboxylating)(NADP+): N643_10925.
sn-Glycerol 3-phosphate <=> 1-Acyl-sn-glycerol 3-phosphate. sn-Glycerol 3-phosphate + Acyl-CoA <=> 1-Acyl-sn-glycerol 3-phosphate + CoA (R00851, EC 2.3.1.15). Catalysed by glycerol-3-phosphate O-acyltransferase: N643_18580.
1-Acyl-sn-glycerol 3-phosphate <=> Phosphatidate. Phosphatidate + CoA <=> 1-Acyl-sn-glycerol 3-phosphate + Acyl-CoA (R02241, EC 2.3.1.51). Catalysed by 1-acyl-sn-glycerol-3-phosphate acyltransferase: N643_13785.
(S)-1-Pyrroline-5-carboxylate <=> L-Proline. L-Proline + NAD+ <=> (S)-1-Pyrroline-5-carboxylate + NADH + H+ (R01248, EC 1.5.1.2). Catalysed by pyrroline-5-carboxylate reductase: N643_01625.
1,6-Anhydro-N-acetyl-beta-muramate <=> N-Acetylmuramic acid 6-phosphate. ATP + 1,6-Anhydro-N-acetyl-beta-muramate + H2O <=> ADP + N-Acetylmuramic acid 6-phosphate (R12755, EC 2.7.1.170). Catalysed by anhydro-N-acetylmuramic acid kinase: anmK (N643_06075).
Prephenate <=> L-Arogenate. Oxaloacetate + L-Arogenate <=> L-Aspartate + Prephenate (R01731, EC 2.6.1.57). Catalysed by aromatic-amino-acid transaminase: N643_18645.
Pectin <=> Pectate. Pectin + n H2O <=> n Methanol + Pectate (R02362, EC 3.1.1.11). Catalysed by pectinesterase: N643_03405.
L-Ornithine <=> D-Ornithine (R00672, EC 5.1.1.10). Catalysed by amino-acid racemase: N643_12840.
L-Arogenate <=> L-Phenylalanine. L-Arogenate <=> L-Phenylalanine + H2O + CO2 (R00691, EC 4.2.1.51). Catalysed by chorismate mutase / prephenate dehydratase: pheA.
N-Acetyl-D-glucosamine <=> N-Acetyl-D-glucosamine 6-phosphate. ATP + N-Acetyl-D-glucosamine <=> ADP + N-Acetyl-D-glucosamine 6-phosphate (R01201, EC 2.7.1.59). Catalysed by N-acetylglucosamine kinase: N643_05035.
L-Ornithine <=> Putrescine. L-Ornithine <=> Putrescine + CO2 (R00670, EC 4.1.1.17). Catalysed by ornithine decarboxylase: N643_13335.
Hexadecanoic acid <=> Palmitoyl-CoA. ATP + Hexadecanoic acid + CoA <=> AMP + Palmitoyl-CoA + Diphosphate (R01280, EC 6.2.1.3). Catalysed by long-chain-fatty-acid---CoA ligase: N643_08135.
Ubiquinone + NADH + H+ => Ubiquinol + NAD+. Ubiquinone + NADH + H+ + 4 H+ <=> Ubiquinol + NAD+ + 4 H+ (R11945, EC 7.1.1.2). Catalysed by NADH-quinone oxidoreductase subunit A: N643_10350; NADH-quinone oxidoreductase subunit B: N643_10345; NADH-quinone oxidoreductase subunit E: N643_10335; NADH-quinone oxidoreductase subunit F: N643_10330; NADH-quinone oxidoreductase subunit G: N643_10325; NADH-quinone oxidoreductase subunit H: N643_10320; NADH-quinone oxidoreductase subunit I: N643_10315; NADH-quinone oxidoreductase subunit J: N643_10310; NADH-quinone oxidoreductase subunit K: N643_10305; NADH-quinone oxidoreductase subunit L: N643_10300; NADH-quinone oxidoreductase subunit M: N643_10295; NADH-quinone oxidoreductase subunit N: N643_10290; NADH-quinone oxidoreductase subunit C/D: N643_10340.
D-Ribose 5-phosphate <=> 5-Phospho-alpha-D-ribose 1-diphosphate. ATP + D-Ribose 5-phosphate <=> AMP + 5-Phospho-alpha-D-ribose 1-diphosphate (R01049, EC 2.7.6.1). Catalysed by ribose-phosphate pyrophosphokinase: N643_07935.
2-Oxoadipate <=> Glutaryl-CoA. 2-Oxoadipate + CoA + NAD+ <=> Glutaryl-CoA + CO2 + NADH + H+ (R01933, EC 1.2.1.-). Catalysed by dihydrolipoyl dehydrogenase: N643_00715.
Malonyl-[acyl-carrier protein] + Hexadecanoyl-[acp] <=> 3-Oxostearoyl-[acp]. Hexadecanoyl-[acp] + Malonyl-[acyl-carrier protein] <=> 3-Oxostearoyl-[acp] + Acyl-carrier protein + CO2 (R07762, EC 2.3.1.179, 2.3.1.41). Catalysed by 3-oxoacyl-[acyl-carrier-protein] synthase I: N643_10555; 3-oxoacyl-[acyl-carrier-protein] synthase II: N643_04920.
3-Oxostearoyl-[acp] <=> (3R)-3-Hydroxyoctadecanoyl-[acyl-carrier protein]. 3-Oxostearoyl-[acp] + NADPH + H+ <=> (3R)-3-Hydroxyoctadecanoyl-[acyl-carrier protein] + NADP+ (R07763, EC 1.1.1.100). Catalysed by 3-oxoacyl-[acyl-carrier protein] reductase: fabG.
(3R)-3-Hydroxyoctadecanoyl-[acyl-carrier protein] <=> (2E)-Octadecenoyl-[acp]. (3R)-3-Hydroxyoctadecanoyl-[acyl-carrier protein] <=> (2E)-Octadecenoyl-[acp] + H2O (R07764, EC 2.3.1.-, 4.2.1.-). Catalysed by 3-hydroxyacyl-[acyl-carrier-protein] dehydratase: N643_01060.
(2E)-Octadecenoyl-[acp] <=> Octadecanoyl-[acyl-carrier protein]. (2E)-Octadecenoyl-[acp] + NADH + H+ <=> Octadecanoyl-[acyl-carrier protein] + NAD+ (R07765, EC 1.3.1.9). Catalysed by enoyl-[acyl-carrier protein] reductase I: N643_07510.
Octanoic acid <=> [Lipoyl-carrier protein E2]-N6-octanoyl-L-lysine. ATP + Octanoic acid + Lipoyl-carrier protein E2 <=> [Lipoyl-carrier protein E2]-N6-octanoyl-L-lysine + AMP + Diphosphate (R12429, EC 6.3.1.20). Catalysed by lipoate---protein ligase: lplA (N643_20480).
Retinol <=> Retinal. Retinol + NAD+ <=> Retinal + NADH + H+ (R02124, EC 1.1.1.1). Catalysed by alcohol dehydrogenase: N643_17870; S-(hydroxymethyl)glutathione dehydrogenase / alcohol dehydrogenase: N643_07020; alcohol dehydrogenase, propanol-preferring: adhP (N643_06675).
CoA <=> Acyl-carrier protein. CoA + Apo-[acyl-carrier protein] <=> Adenosine 3',5'-bisphosphate + Acyl-carrier protein (R01625, EC 2.7.8.7, 2.7.8.-). Catalysed by holo-[acyl-carrier protein] synthase: acpS (N643_11420); 4'-phosphopantetheinyl transferase: N643_15790.
Acyl-carrier protein <=> Pantetheine 4'-phosphate. Acyl-carrier protein + H2O <=> Pantetheine 4'-phosphate + Apo-[acyl-carrier protein] (R01623, EC 3.1.4.14). Catalysed by acyl carrier protein phosphodiesterase: N643_01705.
Pantetheine 4'-phosphate <=> Dephospho-CoA. Dephospho-CoA + H2O <=> Pantetheine 4'-phosphate + AMP (R03036, EC 3.6.1.9). Catalysed by nucleoside triphosphate diphosphatase: mazG (N643_12575).
